AGORA2 Clostridioides difficile ATCC 43255: Terpenoid backbone biosynthesis
Organism: Clostridioides difficile ATCC 43255
15 reactions and 14 genes.

1. 1-deoxy-D-xylulose 5-phosphate synthase (DXPS), EC 4.1.3.37
   Glyceraldehyde 3-phosphate + H+ + Pyruvate → CO2 + 1-deoxy-D-xylulose 5-phosphate  (cytosol)
   Genes: 499175.4.750.peg
   MetaNetX MNXR55306

2. 1-deoxy-D-xylulose reductoisomerase, reversible (DXPRIr), EC 1.1.1.267
   1-deoxy-D-xylulose 5-phosphate + H+ + NADPH ⇌ 2-C-methyl-D-erythritol 4-phosphate + NADP+  (cytosol)
   Genes: UAB_RS0211835 or KNZ77_RS10390 [WP_009903027.1]
   MetaNetX MNXR1818

3. 2-C-methyl-D-erythritol 4-phosphate cytidylyltransferase (MEPCT), EC 2.7.7.60
   2-C-methyl-D-erythritol 4-phosphate + CTP + H+ → 4-(cytidine 5-diphospho)-2-C-methyl-D-erythritol + Diphosphate  (cytosol)
   Genes: ispD [WP_009895177.1] or UAB_RS0200985
   MetaNetX MNXR69431

4. 4-(cytidine 5-diphospho)-2-C-methyl-D-erythritol kinase (CDPMEK), EC 2.7.1.148
   4-(cytidine 5-diphospho)-2-C-methyl-D-erythritol + ATP → 2-phospho-4-(cytidine 5-diphospho)-2-C-methyl-D-erythritol + ADP + H+  (cytosol)
   Genes: UAB_RS0219150
   MetaNetX MNXR1102

5. 2-C-methyl-D-erythritol 2,4-cyclodiphosphate synthase (MECDPS), EC 4.6.1.12
   2-phospho-4-(cytidine 5-diphospho)-2-C-methyl-D-erythritol → 2-C-methyl-D-erythritol 2,4-cyclodiphosphate + CMP  (cytosol)
   Genes: ispF [WP_003425513.1] or UAB_RS0200990
   MetaNetX MNXR3474

6. 2C-methyl-D-erythritol 2,4 cyclodiphosphate dehydratase (MECDPDH2), EC 1.17.7.1
   2-C-methyl-D-erythritol 2,4-cyclodiphosphate + NADH → 1-hydroxy-2-methyl-2-(E)-butenyl 4-diphosphate + H2O + NAD+  (cytosol)
   Genes: UAB_RS0211825
   MetaNetX MNXR55700

7. 1-hydroxy-2-methyl-2-(E)-butenyl 4-diphosphate reductase (dmpp) (DMPPS), EC 1.17.1.2
   1-hydroxy-2-methyl-2-(E)-butenyl 4-diphosphate + H+ + NADH → Dimethylallyl diphosphate + H2O + NAD+  (cytosol)
   Genes: UAB_RS0210360 or WP_003430325.1
   MetaNetX MNXR68731

8. 4-hydroxy-3-methylbut-2-enyl diphosphate reductase (NADP), reversible (DMPPS2r), EC 1.17.1.2
   1-hydroxy-2-methyl-2-(E)-butenyl 4-diphosphate + H+ + NADPH ⇌ Dimethylallyl diphosphate + H2O + NADP+  (cytosol)
   Genes: UAB_RS0210360 or WP_003430325.1
   MetaNetX MNXR71767

9. dimethylallyl-diphosphate:leachianone-G 2-dimethylallyltransferase (LCNGDMAT)
   Dimethylallyl diphosphate + Leachianone G ⇌ Diphosphate + Sophoraflavanone G  (cytosol)
   Genes: UAB_RS02000000220575 or UAB_RS02000000220580

10. 1-hydroxy-2-methyl-2-(E)-butenyl 4-diphosphate reductase (ipdp) (IPDPS), EC 1.17.1.2
   1-hydroxy-2-methyl-2-(E)-butenyl 4-diphosphate + H+ + NADH → H2O + Isopentenyl diphosphate + NAD+  (cytosol)
   Genes: UAB_RS0210360 or WP_003430325.1
   MetaNetX MNXR55660

11. geranylgeranyltranstransferase (GGTT), EC 2.5.1.81
   2-trans,6-trans,10-trans-geranylgeranyl diphosphate(3-) + Isopentenyl diphosphate → all-trans-Pentaprenyl diphosphate + Diphosphate  (cytosol)
   Genes: UAB_RS0217870
   MetaNetX MNXR71442

12. trans-pentaprenyltranstransferase (PPTT), EC 2.5.1.90
   Isopentenyl diphosphate + all-trans-Pentaprenyl diphosphate → all-trans-Hexaprenyl diphosphate + Diphosphate  (cytosol)
   Genes: UAB_RS0217870
   MetaNetX MNXR74519

13. trans-hexaprenyltranstransferase (HEXTT), EC 2.5.1.30
   all-trans-Hexaprenyl diphosphate + Isopentenyl diphosphate → all-trans-Heptaprenyl diphosphate + Diphosphate  (cytosol)
   Genes: unknown gene and UAB_RS0217870
   MetaNetX MNXR69238

14. all-trans-Heptaprenyltransferase (HETT), EC 2.5.1.90
   all-trans-Heptaprenyl diphosphate + Isopentenyl diphosphate → all-trans-Octaprenyl diphosphate + Diphosphate  (cytosol)
   MetaNetX MNXR74518

15. isopentenyl-diphosphateNAD(P)+ oxidoreductase (IPDPS2), EC 1.17.1.2
   1-hydroxy-2-methyl-2-(E)-butenyl 4-diphosphate + H+ + NADPH → H2O + Isopentenyl diphosphate + NADP+  (cytosol)
   Genes: UAB_RS0210360 or WP_003430325.1
   MetaNetX MNXR57060